Cardiolipin Biosynthesis CL(14:1(9Z)/18:0/18:1(9Z)/22:0) (SMP0097397, PW098420)

Organism: Drosophila melanogaster
Category: Metabolite Pathway / Metabolic

Description
Cardiolipin (CL) is an important component of the inner mitochondrial membrane where it constitutes about 20% of the total lipid composition. It is essential for the optimal function of numerous enzymes that are involved in mitochondrial energy metabolism (Wikipedia). Cardiolipin biosynthesis occurs mainly in the mitochondria, but there also exists an alternative synthesis route for CDP-diacylglycerol that takes place in the endoplasmic reticulum. This second route may supplement this pathway. All membrane-localized enzymes are coloured dark green in the image. First, dihydroxyacetone phosphate (or glycerone phosphate) from glycolysis is used by the cytosolic enzyme glycerol-3-phosphate dehydrogenase [NAD(+)] to synthesize sn-glycerol 3-phosphate. Second, the mitochondrial outer membrane enzyme glycerol-3-phosphate acyltransferase esterifies an acyl-group to the sn-1 position of sn-glycerol 3-phosphate to form 1-acyl-sn-glycerol 3-phosphate (lysophosphatidic acid or LPA). Third, the enzyme 1-acyl-sn-glycerol-3-phosphate acyltransferase converts LPA into phosphatidic acid (PA or 1,2-diacyl-sn-glycerol 3-phosphate) by esterifying an acyl-group to the sn-2 position of the glycerol backbone. PA is then transferred to the inner mitochondrial membrane to continue cardiolipin synthesis. Fourth, magnesium-dependent phosphatidate cytidylyltransferase catalyzes the conversion of PA into CDP-diacylglycerol. Fifth, CDP-diacylglycerol--glycerol-3-phosphate 3-phosphatidyltransferase synthesizes phosphatidylglycerophosphate (PGP). Sixth, phosphatidylglycerophosphatase and protein-tyrosine phosphatase dephosphorylates PGP to form phosphatidylglycerol (PG). Last, cardiolipin synthase catalyzes the synthesis of cardiolipin by transferring a phosphatidyl group from a second CDP-diacylglycerol to PG. It requires a divalent metal cation cofactor.

Reactions
1. NADH + Dihydroxyacetone phosphate + Hydrogen Ion => NAD + Glycerol 3-phosphate; enzyme: Glycerol-3-phosphate dehydrogenase [NAD(+)], cytoplasmic (Gpdh)
2. Myristoleoyl-CoA + Glycerol 3-phosphate => Coenzyme A + LPA(14:1(9Z)/0:0); enzyme: BcDNA.GH07066 (mino)
3. Stearoyl-CoA + LPA(14:1(9Z)/0:0) => Coenzyme A + PA(14:1(9Z)/18:0); enzyme: 1-acyl-sn-glycerol-3-phosphate acyltransferase (Agpat1)
4. Transport: PA(14:1(9Z)/18:0) [Mitochondrial Outer Membrane] => PA(14:1(9Z)/18:0) [Mitochondrial Inner Membrane]
5. Cytidine triphosphate + PA(14:1(9Z)/18:0) => CDP-DG(14:1(9Z)/18:0) + Pyrophosphate; enzyme: Phosphatidate cytidylyltransferase (CdsA-RA); EC 2.7.7.41
6. CDP-DG(14:1(9Z)/18:0) + Glycerol 3-phosphate => Cytidine monophosphate + PGP(14:1(9Z)/18:0); enzyme: CDP-diacylglycerol--glycerol-3-phosphate 3-phosphatidyltransferase (PL D); EC 2.7.8.5
7. PGP(14:1(9Z)/18:0) + Water => PG(14:1(9Z)/18:0) + Phosphate; enzyme: Phosphatidylglycerophosphatase and protein-tyrosine phosphatase 1 (PTPMT1)
8. PG(14:1(9Z)/18:0) + CDP-DG(18:1(9Z)/22:0) => Cytidine monophosphate + CL(14:1(9Z)/18:0/18:1(9Z)/22:0); enzyme: Probable cardiolipin synthase (CMP-forming) (CLS)

Linked pathways
Glycolysis via Dihydroxyacetone phosphate

Proteins
Phosphatidate cytidylyltransferase (CdsA-RA, B6IDT4); BcDNA.GH07066 (mino, Q9Y137); 1-acyl-sn-glycerol-3-phosphate acyltransferase (Agpat1, Q9VYJ4); Glycerol-3-phosphate dehydrogenase [NAD(+)], cytoplasmic (Gpdh, Q9VML0); CDP-diacylglycerol--glycerol-3-phosphate 3-phosphatidyltransferase (PL D, Q9VE36); Phosphatidylglycerophosphatase and protein-tyrosine phosphatase 1 (PTPMT1, Q9VCI6); Probable cardiolipin synthase (CMP-forming) (CLS, Q9VBN4)

Metabolites
CDP-DG(14:1(9Z)/18:0); CDP-DG(18:1(9Z)/22:0); CL(14:1(9Z)/18:0/18:1(9Z)/22:0); Coenzyme A; Cytidine monophosphate; Cytidine triphosphate; Dihydroxyacetone phosphate; Glycerol 3-phosphate; Hydrogen Ion; LPA(14:1(9Z)/0:0); Myristoleoyl-CoA; NAD; NADH; PA(14:1(9Z)/18:0); PG(14:1(9Z)/18:0); PGP(14:1(9Z)/18:0); Phosphate; Pyrophosphate; Stearoyl-CoA; Water

References
PMID 21676256, PMID 22409430, PMID 21985965, PMID 10731132, PMID 12537568, PMID 12537572